Phosphatidylcholine Biosynthesis PC(18:1(9Z)/20:5(5Z,8Z,11Z,14Z,17Z)) (SMP0080624, PW081640)

Organism: Bos taurus
Category: Metabolic
Propagated by homology from PW015309

Description:
Phosphatidylcholines (PC) are a class of phospholipids that incorporate a phosphocholine headgroup into a diacylglycerol backbone. They are the most abundant phospholipid in eukaryotic cell membranes and has both structural and signalling roles. In eukaryotes, there exist two phosphatidylcholine biosynthesis pathways: the Kennedy pathway and the methylation pathway. The Kennedy pathway begins with the direct phosphorylation of free choline into phosphocholine followed by conversion into CDP-choline and subsequently phosphatidylcholine. It is the major synthesis route in animals. The methylation pathway involves the 3 successive methylations of phosphatidylethanolamine to form phosphatidylcholine. The first reaction of the Kennedy pathway involves the cytosol-localized enzyme choline/ethanolamine kinase catalyzing the conversion of choline into phosphocholine. Second, choline-phosphate cytidylyltransferase, localized to the endoplasmic reticulum membrane, catalyzes the conversion of phosphocholine to CDP-choline. Last, choline/ethanolaminephosphotransferase catalyzes phosphatidylcholine biosynthesis from CDP-choline. It requires either magnesium or manganese ions as cofactors. A parallel Kennedy pathway forms phosphatidylethanolamine from ethanolamine - the only difference being a different enzyme, ethanolamine-phosphate cytidylyltransferase, catalyzing the second step. Phosphatidylethanolamine is also synthesized from phosphatidylserine in the mitochondrial membrane by phosphatidylserine decarboxylase. Phosphatidylethanolamine funnels into the methylation pathway in which phosphatidylethanolamine N-methyltransferase (PEMT) then catalyzes three sequential N-methylation steps to convert phosphatidylethanolamine to phosphatidylcholine. PEMT uses S-adenosyl-L-methionine as a methyl donor.

Proteins:
Phosphatidylethanolamine N-methyltransferase (PEMT, Q7YRH6); Phosphatidylserine decarboxylase proenzyme, mitochondrial (PISD, Q58DH2); Ethanolamine-phosphate cytidylyltransferase (PCYT2, Q5EA75); Choline kinase alpha (CHKA, F1MI39); Ethanolaminephosphotransferase 1 (SELENOI, Q17QM4)

Metabolites:
Adenosine diphosphate; Adenosine triphosphate; CDP-Choline; CDP-Ethanolamine; Carbon dioxide; Choline; Cytidine monophosphate; Cytidine triphosphate; DG(18:1(9Z)/20:5(5Z,8Z,11Z,14Z,17Z)/0:0); Ethanolamine; Hydrogen Ion; O-Phosphoethanolamine; PC(18:1(9Z)/20:5(5Z,8Z,11Z,14Z,17Z)); PE(18:1(9Z)/20:5(5Z,8Z,11Z,14Z,17Z)); PE-NMe(18:1(9Z)/20:5(5Z,8Z,11Z,14Z,17Z)); PE-NMe2(18:1(9Z)/20:5(5Z,8Z,11Z,14Z,17Z)); PS(18:1(9Z)/20:5(5Z,8Z,11Z,14Z,17Z)); Phosphorylcholine; Pyrophosphate; S-Adenosylhomocysteine; S-Adenosylmethionine

Steps:
1. PS(18:1(9Z)/20:5(5Z,8Z,11Z,14Z,17Z)) => Carbon dioxide + PE(18:1(9Z)/20:5(5Z,8Z,11Z,14Z,17Z)); catalyst: Phosphatidylserine decarboxylase proenzyme, mitochondrial (PISD)
2. Transport: PE(18:1(9Z)/20:5(5Z,8Z,11Z,14Z,17Z)) [Mitochondrial Inner Membrane] => PE(18:1(9Z)/20:5(5Z,8Z,11Z,14Z,17Z)) [Mitochondrial membrane]
3. Transport: PE(18:1(9Z)/20:5(5Z,8Z,11Z,14Z,17Z)) [Endoplasmic Reticulum Membrane] => PE(18:1(9Z)/20:5(5Z,8Z,11Z,14Z,17Z)) [Mitochondrial membrane]
4. PE(18:1(9Z)/20:5(5Z,8Z,11Z,14Z,17Z)) + S-Adenosylmethionine => S-Adenosylhomocysteine + PE-NMe(18:1(9Z)/20:5(5Z,8Z,11Z,14Z,17Z)); catalyst: Phosphatidylethanolamine N-methyltransferase (PEMT)
5. PE-NMe(18:1(9Z)/20:5(5Z,8Z,11Z,14Z,17Z)) + S-Adenosylmethionine => S-Adenosylhomocysteine + PE-NMe2(18:1(9Z)/20:5(5Z,8Z,11Z,14Z,17Z)); catalyst: Phosphatidylethanolamine N-methyltransferase (PEMT); EC 2.1.1.71
6. S-Adenosylmethionine + PE-NMe2(18:1(9Z)/20:5(5Z,8Z,11Z,14Z,17Z)) => S-Adenosylhomocysteine + PC(18:1(9Z)/20:5(5Z,8Z,11Z,14Z,17Z)); catalyst: Phosphatidylethanolamine N-methyltransferase (PEMT); EC 2.1.1.71
7. Transport: PC(18:1(9Z)/20:5(5Z,8Z,11Z,14Z,17Z)) [Endoplasmic Reticulum Membrane] => PC(18:1(9Z)/20:5(5Z,8Z,11Z,14Z,17Z)) [Mitochondrial membrane]
8. Ethanolamine + Adenosine triphosphate => Adenosine diphosphate + Hydrogen Ion + O-Phosphoethanolamine; catalyst: Choline kinase alpha (CHKA); EC 2.7.1.82
9. Cytidine triphosphate + O-Phosphoethanolamine => CDP-Ethanolamine + Pyrophosphate; catalyst: Ethanolamine-phosphate cytidylyltransferase (PCYT2); EC 2.7.7.14
10. CDP-Ethanolamine + DG(18:1(9Z)/20:5(5Z,8Z,11Z,14Z,17Z)/0:0) => Cytidine monophosphate + PE(18:1(9Z)/20:5(5Z,8Z,11Z,14Z,17Z)); catalyst: Ethanolaminephosphotransferase 1 (SELENOI)
11. Choline + Adenosine triphosphate => Adenosine diphosphate + Phosphorylcholine; catalyst: Choline kinase alpha (CHKA)
12. Cytidine triphosphate + Phosphorylcholine => CDP-Choline + Pyrophosphate; catalyst: Ethanolamine-phosphate cytidylyltransferase (PCYT2); EC 2.7.7.15
13. DG(18:1(9Z)/20:5(5Z,8Z,11Z,14Z,17Z)/0:0) + CDP-Choline => Cytidine monophosphate + PC(18:1(9Z)/20:5(5Z,8Z,11Z,14Z,17Z)) + Hydrogen Ion; catalyst: Ethanolaminephosphotransferase 1 (SELENOI)